One subsystem of AGORA2 Enterococcus faecalis 19116, a genome-scale metabolic model of Enterococcus faecalis 19116, version 2.01: 4 reactions and 4 genes.

reaction | equation | compartment | EC | gene rule | PMID
Alanyl Aminopeptidase (Cys-Gly) | L-cysteinylglycine + Water -> L-cysteine + Glycine | cytosol | 3.4.11.1, 3.4.11.2, 3.4.11.23, 3.4.13.-, 3.4.13.18 | Q9K_RS05845 or Q9K_RS11505 | -
Gamma-Glutamylcysteine Synthetase | ATP + L-cysteine + L-glutamate -> ADP + gamma-L-Glutamyl-L-cysteine + proton + hydrogenphosphate | cytosol | 6.3.2.2 | Q9K_RS12760 | -
Glutathione Synthetase | ATP + gamma-L-Glutamyl-L-cysteine + Glycine -> ADP + Reduced glutathione + proton + hydrogenphosphate | cytosol | 6.3.2.3 | Q9K_RS12760 | -
glutathione disulfide reductase | 2 Reduced glutathione + Nicotinamide adenine dinucleotide phosphate <-> Oxidized glutathione + proton + Nicotinamide adenine dinucleotide phosphate - reduced | cytosol | 1.8.1.7 | Q9K_RS11990 | -

Genes: Q9K_RS05845, Q9K_RS11505, Q9K_RS12760, Q9K_RS11990

Subsystem: Glutathione metabolism